Reactions with no subsystem in Haemophilus influenzae (strain PittGG) (part 4 of 4)
Subsystem of Path2Models BMID000000140343, a genome-scale metabolic model of Haemophilus influenzae (strain PittGG). It holds 517 reactions and 289 genes.

394. MNXR61783_i, EC 3.4.21.83, 3.4.24.16, 3.4.24.70
   oligopeptide <=> a peptide  (intracellular)
   Genes: MetaCyc_GJA4_632_MONOMER

395. MNXR57496_i, EC 1.11.1.11
   H(+) + ascorbate + L-dehydroascorbate <=> 2 Ascorbate radical  (intracellular)

396. MNXR56782_i, EC 1.11.1.11
   2 H2O + 2 Ascorbate radical <=> 2 H(+) + 2 ascorbate + hydrogen peroxide  (intracellular)

397. MNXR22154_i, EC 1.11.1.11
   H(+) + 2 ascorbate + hydrogen peroxide <=> ascorbate + 2 H2O + L-dehydroascorbate  (intracellular)

398. MNXR22392_i
   H(+) + H2O + L-dehydroascorbate <=> dehydroascorbate (bicyclic form)  (intracellular)

399. MNXR22391_i
   H(+) + 2,3-diketogulonate <=> dehydroascorbate (bicyclic form)  (intracellular)

400. MNXR22393_i
   3 H(+) + L-threonate + oxalate(2-) <=> hydrogen peroxide + dehydroascorbate (bicyclic form)  (intracellular)

401. MNXR22397_i
   3 H(+) + cyclic-2,3-O-oxalyl-L-threonate <=> dehydroascorbate (bicyclic form)  (intracellular)

402. MNXR64187_i, EC 6.2.1.5
   ADP + phosphate + succinyl-CoA <=> CoA + succinate(2-) + ATP  (intracellular)
   Genes: MetaCyc_GJA4_1682_MONOMER

403. MNXR64188_i, EC 6.2.1.4
   H(+) + CoA + succinate(2-) + GTP <=> GDP(2-) + phosphate + succinyl-CoA  (intracellular)
   Genes: MetaCyc_GJA4_1682_MONOMER

404. MNXR61980_i, EC 2.3.1.46
   CoA + O-succinyl-L-homoserinate(1-) <=> L-homoserine zwitterion + succinyl-CoA  (intracellular)

405. Itaconate:CoA ligase (GDP-forming) (MNXR55661_i), EC 6.2.1.4
   H(+) + CoA + itaconate(2-) + GTP <=> itaconyl-CoA(5-) + GDP(2-) + phosphate  (intracellular)
   Genes: MetaCyc_GJA4_1682_MONOMER

406. MNXR63988_i, EC 1.17.4.-
   H2O + dGDP + an oxidized NrdH glutaredoxin-like protein <=> GDP(2-) + a reduced NrdH glutaredoxin-like protein  (intracellular)

407. MNXR62119_i, EC 1.17.4.-
   CDP + an oxidized NrdH glutaredoxin-like protein <=> H2O + dCDP + a reduced NrdH glutaredoxin-like protein  (intracellular)

408. MNXR63986_i, EC 1.17.4.-
   UDP + a reduced NrdH glutaredoxin-like protein <=> H2O + dUDP + an oxidized NrdH glutaredoxin-like protein  (intracellular)

409. MNXR63987_i, EC 1.17.4.-
   H2O + dADP + an oxidized NrdH glutaredoxin-like protein <=> ADP + a reduced NrdH glutaredoxin-like protein  (intracellular)

410. MNXR55552_i, EC 2.7.6.5
   H(+) + guanosine 3',5'-bis(diphosphate) + AMP <=> ATP + GDP(2-)  (intracellular)
   Genes: MetaCyc_GJA4_775_MONOMER

411. MNXR49832_i, EC 2.8.1.7
   L-cysteine zwitterion + a [ThiI sulfur-carrier protein]-L-cysteine <=> a [ThiI sulfur-carrier protein]-S-sulfanylcysteine + L-alanine zwitterion  (intracellular)
   Genes: MetaCyc_GJA4_811_MONOMER

412. MNXR24016_i
   a ThiI sulfur-carrier protein + AMP + a thiocarboxy-adenylated-[ThiS-Protein] <=> a [ThiI sulfur-carrier protein]-S-sulfanylcysteine + a carboxy-adenylated-[ThiS sulfur-carrier protein]  (intracellular)

413. MNXR62633_i, EC 2.8.1.7
   H(+) + L-cysteine zwitterion + a sulfur acceptor <=> L-alanine zwitterion + S-sulfanyl-[acceptor]  (intracellular)
   Genes: MetaCyc_GJA4_811_MONOMER

414. MNXR23192_i
   H(+) + HSO(3)(-) <=> HSO(3)(-)  (intracellular)

415. 3-isopropylmalate dehydratase (MNXR6217_i), EC 4.2.1.33
   (2S)-2-isopropylmalate(2-) <=> (2R,3S)-3-isopropylmalate(2-)  (intracellular)
   Genes: CGSHiGG_08525 or CGSHiGG_08530 or MetaCyc_GJA4_1497_MONOMER or MetaCyc_GJA4_1498_MONOMER

416. MNXR20621_i, EC 1.11.1.7
   2 H2O + 2 a phenoxyl radical of a phenolic donor <=> a phenolic donor + hydrogen peroxide  (intracellular)
   Genes: MetaCyc_GJA4_685_MONOMER

417. MNXR24217_i, EC 3.2.1.-
   a peptidoglycan polymer <=> a peptidoglycan polymer with GlcNAc end + a peptidoglycan polymer with 1,6-anhydromuropeptide end  (intracellular)
   Genes: MetaCyc_GJA4_534_MONOMER or MetaCyc_GJA4_535_MONOMER

418. MNXR48354_i, EC 5.4.99.12
   a tRNA pseudouridine38-40 <=> a tRNA uridine38-40  (intracellular)
   Genes: MetaCyc_GJA4_182_MONOMER or MetaCyc_GJA4_259_MONOMER or MetaCyc_GJA4_1704_MONOMER

419. MNXR61974_i, EC 2.5.1.18
   H(+) + 2,4-dinitrophenyl-S-glutathione + Cl(-) <=> 1-chloro-2,4-dinitrobenzene + glutathione  (intracellular)
   Genes: MetaCyc_GJA4_517_MONOMER

420. MNXR63158_i, EC 2.5.1.18
   glutathione + 4-hydroxynon-2-enal <=> 4-hydroxy-2-nonenal-glutathione conjugate  (intracellular)
   Genes: MetaCyc_GJA4_517_MONOMER

421. MNXR20437_i, EC 2.5.1.18
   glutathione + RX <=> HX + a glutathione-toxin conjugate  (intracellular)
   Genes: MetaCyc_GJA4_517_MONOMER

422. S-(2-Hydroxyacyl)glutathione hydrolase (MNXR59599_i), EC 3.1.2.6
   H2O + S-(2-hydroxyacyl)glutathione <=> glutathione + 2-hydroxy carboxylate  (intracellular)
   Genes: MetaCyc_GJA4_274_MONOMER

423. MNXR37688_i, EC 6.2.1.26
   ADP + phosphate + 4-(2'-carboxyphenyl)-4-oxobutyryl-CoA <=> CoA + 2-succinatobenzoate + ATP  (intracellular)
   Genes: MetaCyc_GJA4_612_MONOMER

424. MNXR20567_i, EC 2.7.1.59
   H(+) + N-acetyl-D-glucosamine 6-phosphate + ADP <=> N-acetyl-beta-D-glucosamine + ATP  (intracellular)
   Genes: MetaCyc_GJA4_600_MONOMER

425. MNXR63890_i, EC 3.2.1.52
   N-acetyl-beta-D-glucosamine + 1,6-anhydro-N-acetyl-beta-muramate <=> N-acetyl-β-D-glucosamine(anhydrous)-N-acetylmuramate + H2O  (intracellular)
   Genes: MetaCyc_GJA4_1472_MONOMER or MetaCyc_GJA4_1474_MONOMER

426. MNXR24228_i, EC 3.5.1.28
   GlcNAc-1,6-anhMurNAc-L-Ala-γ-D-Glu-DAP-D-Ala + H2O <=> N-acetyl-β-D-glucosamine(anhydrous)-N-acetylmuramate + L-alanyl-gamma-D-glutamyl-meso-diaminopimelate-D-alanine  (intracellular)
   Genes: MetaCyc_GJA4_747_MONOMER

427. MNXR2850_i, EC 5.3.1.12
   D-galacturonate <=> D-tagaturonate  (intracellular)
   Genes: MetaCyc_GJA4_460_MONOMER or MetaCyc_GJA4_463_MONOMER

428. MNXR62354_i, EC 2.4.1.227
   H(+) + N-acetylmuramoyl-L-alanyl-D-glutamyl-L-lysyl-D-alanine-diphosphoundecaprenyl-N-acetylglucosamine + UDP <=> N-acetylmuramoyl-L-alanyl-γ-D-glutamyl-L-lysyl- D-alanyl-diphosphoundecaprenol + UDP-N-acetyl-alpha-D-glucosamine(2-)  (intracellular)
   Genes: MetaCyc_GJA4_1634_MONOMER

429. MNXR37391_i, EC 2.7.8.13
   ditrans,octacis-undecaprenyl phosphate + UDP-N-acetylmuramoyl-L-alanyl-γ-D-glutamyl-L-lysyl-D-alanine <=> N-acetylmuramoyl-L-alanyl-γ-D-glutamyl-L-lysyl- D-alanyl-diphosphoundecaprenol + UMP(2-)  (intracellular)
   Genes: MetaCyc_GJA4_1631_MONOMER

430. MNXR36198_i, EC 2.7.8.13
   UDP-N-acetylmuramoyl-L-alanyl-gamma-D-glutamyl-L-lysyl-D-alanyl-D-alanine(3-) + ditrans,octacis-undecaprenyl phosphate <=> undecaprenyldiphosphonato-N-acetylmuramoyl-L-alanyl-D-gamma-glutamyl-L-lysyl-D-alanyl-D-alanine + UMP(2-)  (intracellular)
   Genes: MetaCyc_GJA4_1631_MONOMER

431. MNXR62269_i, EC 2.7.8.-
   UDP-N-acetylmuramoyl-L-alanyl-D-glutamyl-6-carboxy-L-lysyl-D-alanyl-D-alanine + trans,octacis-decaprenyl phosphate <=> N-acetylmuramoyl-pentapeptide-diphospho-decaprenol + UMP(2-)  (intracellular)
   Genes: MetaCyc_GJA4_1631_MONOMER

432. MNXR62270_i, EC 2.4.1.227
   H(+) + N-acetylglucosamine--N-acetylmuramyl-(pentapeptide) pyrophosphoryl-decaprenol + UDP <=> N-acetylmuramoyl-pentapeptide-diphospho-decaprenol + UDP-N-acetyl-alpha-D-glucosamine(2-)  (intracellular)
   Genes: MetaCyc_GJA4_1634_MONOMER

433. MNXR61617_i, EC 2.7.8.6
   UMP(2-) + α-D-galactosyl-diphosphoundecaprenol <=> ditrans,octacis-undecaprenyl phosphate + UDP-alpha-D-galactose  (intracellular)
   Genes: MetaCyc_GJA4_1391_MONOMER

434. MNXR63879_i, EC 2.4.1.44
   H(+) + UDP + galactosyl-glucosyl-(heptosyl)3-Kdo2-lipid A-bisphosphate <=> UDP-alpha-D-galactose + glucosyl-(heptosyl)3-Kdo2-lipid A-bisphosphate  (intracellular)

435. MNXR37957_i, EC 2.7.1.-
   H(+) + ADP + glucosyl-(heptosyl)3-Kdo2-lipid A-bisphosphate <=> ATP + glucosyl-(heptosyl)3-Kdo2-lipid A-phosphate  (intracellular)

436. MNXR37956_i, EC 2.4.-.-
   H(+) + ADP + glucosyl-(heptosyl)3-Kdo2-lipid A-phosphate <=> ADP-L-glycero-beta-D-manno-heptose + glucosyl-(heptosyl)2-Kdo2-lipid A-phosphate  (intracellular)
   Genes: MetaCyc_GJA4_707_MONOMER

437. MNXR37955_i, EC 2.7.1.-
   H(+) + ADP + glucosyl-(heptosyl)2-Kdo2-lipid A-phosphate <=> ATP + glucosyl-(heptosyl)2-Kdo2-lipid A  (intracellular)

438. MNXR63878_i, EC 2.4.1.-
   H(+) + UDP + glucosyl-(heptosyl)2-Kdo2-lipid A <=> UDP-D-glucose(2-) + (heptosyl)2-Kdo2-lipid A  (intracellular)

439. MNXR37951_i, EC 2.-.-.-
   H(+) + ADP + (heptosyl)2-Kdo2-lipid A <=> ADP-L-glycero-beta-D-manno-heptose + heptosyl-Kdo2-lipid A  (intracellular)
   Genes: MetaCyc_GJA4_1603_MONOMER

440. MNXR37961_i, EC 2.4.-.-
   H(+) + ADP + lipid A-core <=> ADP-L-glycero-beta-D-manno-heptose + galactosyl-(glucosyl)3-(heptosyl)3-Kdo2-lipid A-bisphosphate  (intracellular)

441. MNXR63881_i, EC 2.4.1.58
   H(+) + UDP + galactosyl-(glucosyl)3-(heptosyl)3-Kdo2-lipid A-bisphosphate <=> UDP-D-glucose(2-) + galactosyl-(glucosyl)2-(heptosyl)3-Kdo2-lipid A-bisphosphate  (intracellular)

442. MNXR63880_i, EC 2.4.1.73
   H(+) + UDP + galactosyl-(glucosyl)2-(heptosyl)3-Kdo2-lipid A-bisphosphate <=> UDP-D-glucose(2-) + galactosyl-glucosyl-(heptosyl)3-Kdo2-lipid A-bisphosphate  (intracellular)

443. MNXR37953_i, EC 2.4.-.-
   2 H(+) + ADP-L-glycero-beta-D-manno-heptose + Kdo2-lipid A(6-) <=> ADP + heptosyl-Kdo2-lipid A  (intracellular)

444. MNXR20028_i, EC 4.2.99.18
   a 3'-terminal unsaturated sugar + a 5'-phosphopolynucleotide <=> a DNA containing abasic site  (intracellular)
   Genes: MetaCyc_GJA4_358_MONOMER

445. D-arabinose-5-phosphate aldose-ketose-isomerase (MNXR300_i), EC 5.3.1.13
   D-arabinose 5-phosphate <=> D-ribulose 5-phosphate(2-)  (intracellular)
   Genes: MetaCyc_GJA4_348_MONOMER

446. MNXR24324_i, EC 3.1.13.1
   AMP + RNase II substrate with no poly-A tail <=> RNase II poly-A substrate mRNA  (intracellular)
   Genes: MetaCyc_GJA4_766_MONOMER or MetaCyc_GJA4_396_MONOMER or MetaCyc_GJA4_397_MONOMER

447. MNXR61962_i, EC 5.3.1.5
   D-glucopyranose <=> keto-D-fructose  (intracellular)
   Genes: MetaCyc_GJA4_1609_MONOMER or MetaCyc_GJA4_1610_MONOMER

448. MNXR32942_i, EC 5.3.1.5
   aldehydo-D-xylose <=> D-xylulose  (intracellular)
   Genes: MetaCyc_GJA4_1609_MONOMER or MetaCyc_GJA4_1610_MONOMER

449. MNXR5372_i, EC 2.7.1.17
   H(+) + D-xylulose 5-phosphate(2-) + ADP <=> ATP + D-xylulose  (intracellular)
   Genes: MetaCyc_GJA4_1610_MONOMER

450. MNXR56429_i, EC 3.1.3.3
   H(+) + serine zwitterion + phosphate <=> H(+) + O-phosphonatooxyserine(2-) + H2O  (intracellular)
   Genes: MetaCyc_GJA4_1535_MONOMER

451. MNXR61799_i, EC 3.4.23.36
   a prolipoprotein + H2O <=> a cleaved lipoprotein signal peptide + lipoprotein  (intracellular)
   Genes: MetaCyc_GJA4_1510_MONOMER

452. MNXR62415_i, EC 3.2.1.52
   H2O + an N-acetyl-D-galactosalaminyl-[glycoprotein] <=> Polysaccharide + N-acetyl-beta-D-galactosamine  (intracellular)
   Genes: MetaCyc_GJA4_1472_MONOMER or MetaCyc_GJA4_1474_MONOMER

453. MNXR62645_i, EC 3.2.1.52
   H2O + beta-D-GlcpNAc-(1->4)-beta-D-GlcpNAc-(1->4)-beta-D-GlcpNAc <=> N-acetyl-D-glucosamine + N,N'-diacetylchitobiose  (intracellular)
   Genes: MetaCyc_GJA4_1472_MONOMER or MetaCyc_GJA4_1474_MONOMER

454. MNXR61712_i, EC 3.2.1.52
   an N-acetyl-β-D-hexosaminide + H2O <=> an N-acetyl-β-D-hexosamine + A  (intracellular)
   Genes: MetaCyc_GJA4_1472_MONOMER or MetaCyc_GJA4_1474_MONOMER

455. MNXR24139_i, EC 3.2.2.23
   an AP(apurinic or apyrimidinic) site created by glycosylic bond cleavage <=> a damaged DNA (purine or pyrimidine)  (intracellular)
   Genes: MetaCyc_GJA4_1459_MONOMER

456. GTP 7,8-8,9-dihydrolase (MNXR2834_i), EC 3.5.4.16
   H2O + GTP <=> H(+) + formate + 7,8-dihydroneopterin 3'-triphosphate(4-)  (intracellular)
   Genes: MetaCyc_GJA4_195_MONOMER or MetaCyc_GJA4_196_MONOMER

457. glycinamide ribonucleotide transformylase (MNXR2552_i), EC 2.1.2.-
   H(+) + N(2)-formyl-N(1)-(5-phospho-D-ribosyl)glycinamide(2-) + ADP + phosphate <=> ATP + formate + N(1)-(5-phospho-D-ribosyl)glycinamide(1-)  (intracellular)

458. Formyl-L-methionyl peptide amidohydrolase (MNXR7342_i), EC 3.5.1.88
   H2O + formyl-L-methionyl peptide <=> H(+) + formate + methionyl peptide  (intracellular)
   Genes: MetaCyc_GJA4_1079_MONOMER

459. MNXR20373_i, EC 2.7.1.6
   H(+) + alpha-D-galactose 1-phosphate(2-) + ADP <=> ATP + alpha-D-galactose  (intracellular)
   Genes: MetaCyc_GJA4_1343_MONOMER

460. MNXR8754_i, EC 5.1.3.3, 5.1.3.-
   beta-D-galactose <=> alpha-D-galactose  (intracellular)
   Genes: MetaCyc_GJA4_1342_MONOMER

461. MNXR19906_i, EC 3.4.21.88
   cleaved repressor LexA <=> repressor LexA  (intracellular)
   Genes: MetaCyc_GJA4_1274_MONOMER

462. MNXR20792_i
   (S)-4,5-dihydroxypentane-2,3-dione <=> (2S,4S)-2-methyl-2,4-dihydroxydihydrofuran-3-one  (intracellular)

463. MNXR20794_i
   H2O + (2S,4S)-2-methyl-2,4-dihydroxydihydrofuran-3-one <=> (2S,4S)-2-methyl-2,3,3,4-tetrahydroxytetrahydrofuran  (intracellular)

464. MNXR22398_i
   2,3-diketogulonate <=> 2-carboxy-L-xylonolactone  (intracellular)

465. MNXR22399_i
   H2O + 2-carboxy-L-xylonolactone <=> H(+) + 2-carboxy-L-threo-pentonate  (intracellular)

466. MNXR21182_i
   4 H2O + 2 a peptidoglycan dimer (mycobacteria) <=> H(+) + a peptidoglycan with D,D cross-links (mycobacteria) + 4 D-alanine zwitterion + ω, mono-trans,octa-cis-decaprenyl diphosphate  (intracellular)

467. MNXR21372_i, EC 2.4.1.-
   H(+) + ω, mono-trans,octa-cis-decaprenyl diphosphate + a peptidoglycan dimer (mycobacteria) <=> 2 N-acetylglucosamine--N-acetylmuramyl-(pentapeptide) pyrophosphoryl-decaprenol  (intracellular)

468. MNXR21181_i
   4 H2O + 2 a peptidoglycan dimer (mycobacteria) <=> H(+) + a peptidoglycan with L,D cross-links (mycobacteria) + 4 D-alanine zwitterion + ω, mono-trans,octa-cis-decaprenyl diphosphate  (intracellular)

469. MNXR62348_i, EC 3.4.16.4
   a peptidoglycan dimer (meso-diaminopimelate containing) + 2 H2O <=> a peptidoglycan with D,D cross-links (meso-diaminopimelate containing) + 2 D-alanine zwitterion + Undecaprenyl diphosphate  (intracellular)
   Genes: MetaCyc_GJA4_1628_MONOMER

470. MNXR63920_i, EC 2.4.1.129
   H(+) + a peptidoglycan dimer (meso-diaminopimelate containing) + Undecaprenyl diphosphate <=> 2 N-acetylmuramoyl-L-alanyl-D-glutamyl-meso-2,6-diaminopimelyl-D-alanyl-D-alanine-diphosphoundecaprenyl-N-acetylglucosamine  (intracellular)
   Genes: MetaCyc_GJA4_1354_MONOMER

471. MNXR61525_i, EC 2.4.1.129
   undecaprenyldiphosphonato-N-acetyl-(N-acetylglucosaminyl)muramoyl-L-alanyl-gamma-D-glutamyl-L-lysyl-D-alanyl-D-alanine + peptidoglycan <=> peptidoglycan + Undecaprenyl diphosphate  (intracellular)

472. MNXR22400_i
   cyclic- 3,4-O-oxalyl-L-threonate <=> cyclic-2,3-O-oxalyl-L-threonate  (intracellular)

473. D-glycero-beta-D-manno-heptose-7-phosphate aldose-ketose-isomerase (MNXR19002_i), EC 5.3.1.28
   sedoheptulose 7-phosphate(2-) <=> D-glycero-D-manno-heptose 7-phosphate  (intracellular)
   Genes: MetaCyc_GJA4_1670_MONOMER

474. MNXR58824_i, EC 2.7.1.167
   H(+) + D-glycero-beta-D-manno-heptose 1,7-bisphosphate + ADP <=> D-glycero-D-manno-heptose 7-phosphate + ATP  (intracellular)
   Genes: MetaCyc_GJA4_58_MONOMER or MetaCyc_GJA4_60_MONOMER

475. MNXR37313_i
   beta-D-glucose 1-phosphate(2-) <=> alpha-D-glucose 1-phosphate(2-)  (intracellular)

476. MNXR5721_i, EC 2.7.1.53
   H(+) + L-xylulose 5-phosphate(2-) + ADP <=> L-xylulose + ATP  (intracellular)
   Genes: MetaCyc_GJA4_1529_MONOMER

477. MNXR24206_i, EC 2.7.7.-
   an insertion sequence element IS30 <=> an insertion sequence IS30 with integrated transposon  (intracellular)
   Genes: MetaCyc_GJA4_269_MONOMER or MetaCyc_GJA4_1522_MONOMER

478. MNXR49336_i, EC 5.2.1.8
   peptidylproline (ω = 180) <=> peptidylproline (ω = 0)  (intracellular)
   Genes: MetaCyc_GJA4_487_MONOMER or MetaCyc_GJA4_1063_MONOMER or MetaCyc_GJA4_1508_MONOMER

479. MNXR63859_i, EC 3.1.11.5
   double-stranded DNA <=> a 5'-phosphooligonucleotide  (intracellular)
   Genes: MetaCyc_GJA4_221_MONOMER or MetaCyc_GJA4_1455_MONOMER

480. MNXR20037_i, EC 5.3.3.14
   a cis-Δ3-decenoyl-[acp] <=> a trans-Δ2-decenoyl-[acp]  (intracellular)

481. MNXR63871_i
   ADP + single-stranded DNA + phosphate <=> a supercoiled duplex DNA + ATP  (intracellular)
   Genes: MetaCyc_GJA4_413_MONOMER or MetaCyc_GJA4_1139_MONOMER

482. MNXR62124_i
   (S)-4,5-dihydroxypentane-2,3-dione <=> (2R,4S)-2-methyl-2,4-dihydroxydihydrofuran-3-one  (intracellular)

483. MNXR62125_i
   H2O + (2R,4S)-2-methyl-2,4-dihydroxydihydrofuran-3-one <=> (2R,4S)-2-methyltetrahydrofuran-2,3,3,4-tetrol  (intracellular)

484. MNXR24194_i, EC 5.99.1.-
   a DNA segment <=> a DNA segment in reverse orientation  (intracellular)
   Genes: MetaCyc_GJA4_166_MONOMER or MetaCyc_GJA4_1094_MONOMER

485. MNXR61838_i, EC 5.99.1.3
   ATP + double-stranded DNA <=> a negatively supercoiled DNA + ADP + phosphate  (intracellular)
   Genes: MetaCyc_GJA4_1056_MONOMER or MetaCyc_GJA4_1057_MONOMER

486. MNXR20040_i, EC 5.99.1.2
   a negatively supercoiled DNA <=> a relaxed DNA  (intracellular)
   Genes: MetaCyc_GJA4_56_MONOMER or MetaCyc_GJA4_936_MONOMER or MetaCyc_GJA4_79_MONOMER or MetaCyc_GJA4_80_MONOMER

487. Adenosine 3',5'-bisphosphate 3'-phosphohydrolase (MNXR965_i), EC 3.1.3.7
   H2O + adenosine 3',5'-bisphosphate <=> AMP + phosphate  (intracellular)
   Genes: MetaCyc_GJA4_1048_MONOMER

488. MNXR63873_i, EC 2.7.7.-
   single-stranded DNA <=> a short RNA Segment  (intracellular)
   Genes: MetaCyc_GJA4_1020_MONOMER or MetaCyc_GJA4_1021_MONOMER

489. D-ribose pyranase (MNXR17944_i), EC 5.-.-.-, 5.4.99.-, 5.5.1.n1
   beta-D-ribopyranose <=> beta-D-ribose  (intracellular)
   Genes: MetaCyc_GJA4_991_MONOMER

490. MNXR2316_i, EC 6.3.3.2
   (6R)-5,10-methenyltetrahydrofolate + ADP + phosphate <=> (6S)-5-formyltetrahydrofolate(2-) + ATP  (intracellular)
   Genes: MetaCyc_GJA4_1377_MONOMER

491. MNXR21745_i, EC 5.4.99.24
   a 23S rRNA pseudouridine955/2504/2580 <=> a 23S rRNA uridine955/2504/2580  (intracellular)
   Genes: MetaCyc_GJA4_593_MONOMER or MetaCyc_GJA4_908_MONOMER or MetaCyc_GJA4_910_MONOMER

492. MNXR62606_i, EC 3.1.1.29
   H2O + Asn-tRNA(Asn) <=> 2 H(+) + L-asparagine zwitterion + tRNA(Asn)  (intracellular)
   Genes: MetaCyc_GJA4_892_MONOMER

493. fluoroacetaldehyde:L-threonine aldehydetransferase (MNXR8202_i), EC 2.2.1.8
   4-fluoro-L-threonine zwitterion + acetaldehyde <=> L-threonine zwitterion + fluoroacetaldehyde  (intracellular)

494. MNXR61873_i, EC 3.1.1.29
   H2O + N-substituted aminoacyl-tRNA <=> an N-substituted amino acid + polynucleotide  (intracellular)
   Genes: MetaCyc_GJA4_892_MONOMER

495. MNXR63853_i
   polynucleotide <=> tRNA containing 5,6-dihydrouridine  (intracellular)
   Genes: MetaCyc_GJA4_1119_MONOMER or MetaCyc_GJA4_1122_MONOMER

496. MNXR62226_i, EC 4.1.2.25
   glycolaldehyde + 2-amino-6-(hydroxymethyl)-7,8-dihydropteridin-4-ol <=> 7,8-dihydromonapterin  (intracellular)
   Genes: MetaCyc_GJA4_710_MONOMER

497. MNXR62049_i, EC 1.9.6.1
   nitrite + ferricytochrome <=> nitrate + ferrocytochrome  (intracellular)

498. MNXR9190_i, EC 5.4.99.25
   a tRNA pseudouridine55 <=> a tRNA uridine55  (intracellular)
   Genes: MetaCyc_GJA4_182_MONOMER

499. MNXR9191_i, EC 5.4.99.26
   a tRNA pseudouridine65 <=> a tRNA uridine65  (intracellular)
   Genes: MetaCyc_GJA4_182_MONOMER

500. MNXR9192_i, EC 5.4.99.27
   a tRNA pseudouridine13 <=> a tRNA uridine13  (intracellular)
   Genes: MetaCyc_GJA4_182_MONOMER

501. MNXR62919_i, EC 3.1.3.27
   H2O + phosphatidylglycerophosphate (1-octadecenoyl(9Z), 2-palmitoyl) <=> phosphate + 1-18:1-2-16:0-phosphatidylglycerol  (intracellular)
   Genes: MetaCyc_GJA4_243_MONOMER or MetaCyc_GJA4_628_MONOMER

502. MNXR9193_i, EC 5.4.99.28
   a tRNA pseudouridine32 <=> a tRNA uridine32  (intracellular)
   Genes: MetaCyc_GJA4_182_MONOMER

503. MNXR36979_i, EC 5.1.3.9
   N-acyl-D-glucosamine 6-phosphate <=> an N-acyl-D-mannosamine 6-phosphate  (intracellular)
   Genes: MetaCyc_GJA4_565_MONOMER

504. MNXR20574_i, EC 2.7.1.60
   H(+) + ADP + an N-acyl-D-mannosamine 6-phosphate <=> ATP + an N-acyl-D-mannosamine  (intracellular)
   Genes: MetaCyc_GJA4_564_MONOMER

505. MNXR19655_i, EC 3.1.22.4
   DNA combined with exogenous DNA to form a recombinational junction <=> resolution of recombinational junction formation of two intact strands  (intracellular)
   Genes: MetaCyc_GJA4_759_MONOMER

506. MNXR9194_i, EC 5.4.99.29
   a 23S rRNA pseudouridine746 <=> a 23S rRNA uridine746  (intracellular)
   Genes: MetaCyc_GJA4_593_MONOMER

507. MNXR9199_i, EC 5.4.99.22
   a pseudouridine2605 in 23S rRNA <=> a 23S rRNA uridine2605  (intracellular)
   Genes: MetaCyc_GJA4_593_MONOMER

508. MNXR21744_i, EC 5.4.99.23
   a 23S rRNA pseudouridine1911/1915/1917 <=> a 23S rRNA uridine1911/1915/1917  (intracellular)
   Genes: MetaCyc_GJA4_593_MONOMER

509. MNXR9197_i, EC 5.4.99.20
   a 23S rRNA pseudouridine2457 <=> a 23S rRNA uridine2457  (intracellular)
   Genes: MetaCyc_GJA4_593_MONOMER

510. MNXR9198_i, EC 5.4.99.21
   a 23S rRNA pseudouridine2604 <=> a uridine2604 in 23S rRNA  (intracellular)
   Genes: MetaCyc_GJA4_593_MONOMER

511. BIOMASS_REACTION
   glycine + L-tyrosine zwitterion + L-aspartate(1-) + L-lysinium(1+) + L-threonine zwitterion + L-isoleucine zwitterion + L-leucine zwitterion + L-valine zwitterion + L-argininium(1+) + L-asparagine zwitterion + glutamate(1-) + L-glutamine zwitterion + L-proline + L-histidine zwitterion + L-alanine zwitterion + L-serine + L-cysteine zwitterion + L-methionine zwitterion + L-phenylalanine + L-tryptophan zwitterion + AMP + GMP(3-) + CMP + UMP(2-) + dAMP + dGMP(2-) + dCMP(2-) + dTMP + glycogen + ATP => ADP + phosphate + biomass  (biomass)

512. MNXR63593_i, EC 1.11.1.7
   hydrogen peroxide + 2 Betanidin <=> betanidin quinone + 2 H2O + Betanidin  (intracellular)
   Genes: MetaCyc_GJA4_685_MONOMER

513. MNXR61972_i, EC 2.4.1.21
   ADP + alpha-D-glucose <=> ADP-D-glucose + alpha-D-glucose  (intracellular)
   Genes: MetaCyc_GJA4_75_MONOMER or MetaCyc_GJA4_76_MONOMER

514. MNXR61970_i, EC 2.4.1.18
   alpha-D-glucose <=> glycogen  (intracellular)
   Genes: MetaCyc_GJA4_72_MONOMER or MetaCyc_GJA4_73_MONOMER

515. MNXR22897_i, EC 2.4.1.18
   glycogen <=> a glucosylated glycogenin  (intracellular)

516. MNXR63373_i, EC 2.4.1.18
   alpha-D-glucose <=> starch  (intracellular)
   Genes: MetaCyc_GJA4_72_MONOMER or MetaCyc_GJA4_73_MONOMER

517. MNXR20341_i, EC 3.6.1.11
   H2O + long chain polyphosphate <=> long chain polyphosphate + phosphate  (intracellular)
   Genes: MetaCyc_GJA4_1179_MONOMER